One subsystem of EMBL GEMs Tyzzerella nexilis DSM 1787, a genome-scale metabolic model of Tyzzerella nexilis DSM 1787: 79 reactions and 40 genes.
The model file names no subsystems; reactions are grouped by the subsystem or pathway that their identifiers have in BiGG, VMH, KEGG or MetaCyc, so a group may be only a fragment of its pathway.

1. Adenylate kinase, EC 2.7.4.3
   AMP + ATP <=> 2 ADP  (cytosol)
   Genes: AC6I4R_RS02800 [WP_022250474_1]

2. Adentylate kinase (GTP), EC 2.7.4.4
   AMP + GTP <=> ADP + GDP  (cytosol)
   Genes: AC6I4R_RS02800 [WP_022250474_1]

3. Ap4A synthetase, EC 2.7.7
   2 ATP + H+ => P1,P4-Bis(5'-adenosyl) tetraphosphate + Diphosphate  (cytosol)
   Genes: WP_004611512.1

4. Ap4A hydrolase, EC 3.6.1.41
   P1,P4-Bis(5'-adenosyl) tetraphosphate + H2O => 2 ADP + 2 H+  (cytosol)

5. ATP amine hydrolysis (spontaneous), EC 3.5.4.18
   ATP + H+ + H2O => ITP + Ammonium  (cytosol)
   Genes: none (spontaneous)

6. Adentylate kinase (ITP)
   AMP + ITP <=> ADP + IDP  (cytosol)
   Genes: AC6I4R_RS02800 [WP_022250474_1]

7. Nucleoside-triphosphatase (ITP), EC 3.6.1.5
   H2O + ITP => H+ + IDP + Phosphate  (cytosol)
   Genes: rsgA [WP_044988053_1]

8. Nucleoside triphosphate pyrophosphorylase (itp), EC 3.6.1.8
   H2O + ITP => H+ + IMP + Diphosphate  (cytosol)
   Genes: AC6I4R_RS03890 [WP_004612127_1]

9. 5'-nucleotidase (IMP), EC 3.1.3.5
   H2O + IMP => Inosine + Phosphate  (cytosol)
   Genes: AC6I4R_RS00105 [WP_004613306_1]

10. Purine-nucleoside phosphorylase (Inosine), EC 2.4.2.15
   Inosine + Phosphate <=> Hypoxanthine + Alpha-D-Ribose 1-phosphate  (cytosol)
   Genes: AC6I4R_RS00100 [WP_004613305_1]

11. Hypoxanthine dehydrogenase, EC 1.17.1.4
   H2O + Hypoxanthine + NAD+ => H+ + NADH + Xanthine  (cytosol)
   Genes: AC6I4R_RS13185 [WP_004611082_1] or AC6I4R_RS13195 [WP_004611084_1]

12. Purine-nucleoside phosphorylase (Xanthosine), EC 2.4.2.1
   Phosphate + Xanthosine <=> Alpha-D-Ribose 1-phosphate + Xanthine  (cytosol)
   Genes: AC6I4R_RS00100 [WP_004613305_1]

13. Purine-nucleoside phosphorylase (Adenosine), EC 2.4.2.1
   Adenosine + Phosphate <=> Adenine + Alpha-D-Ribose 1-phosphate  (cytosol)
   Genes: AC6I4R_RS00100 [WP_004613305_1]

14. Adenine phosphoribosyltransferase, EC 2.4.2.8
   Adenine + 5-Phospho-alpha-D-ribose 1-diphosphate => AMP + Diphosphate  (cytosol)
   Genes: AC6I4R_RS06695 [WP_004614105_1]

15. Purine-nucleoside phosphorylase (Deoxyadenosine), EC 2.4.2.1
   Deoxyadenosine + Phosphate <=> 2-Deoxy-D-ribose 1-phosphate + Adenine  (cytosol)
   Genes: AC6I4R_RS00100 [WP_004613305_1]

16. Deoxyuridine phosphorylase, EC 2.4.2.4
   Deoxyuridine + Phosphate <=> 2-Deoxy-D-ribose 1-phosphate + Uracil  (cytosol)
   Genes: AC6I4R_RS00100 [WP_004613305_1]

17. Purine-nucleoside phosphorylase (Deoxyguanosine), EC 2.4.2.4
   Deoxyguanosine + Phosphate <=> 2-Deoxy-D-ribose 1-phosphate + Guanine  (cytosol)
   Genes: AC6I4R_RS00100 [WP_004613305_1]

18. Purine-nucleoside phosphorylase (Deoxyinosine), EC 2.4.2.4
   Deoxyinosine + Phosphate <=> 2-Deoxy-D-ribose 1-phosphate + Hypoxanthine  (cytosol)
   Genes: AC6I4R_RS00100 [WP_004613305_1]

19. Hypoxanthine phosphoribosyltransferase (Hypoxanthine), EC 2.4.2.8
   Hypoxanthine + 5-Phospho-alpha-D-ribose 1-diphosphate => IMP + Diphosphate  (cytosol)
   Genes: hpt [WP_004613024_1]

20. Guanine deaminase, EC 3.5.4.3
   Guanine + H+ + H2O => Ammonium + Xanthine  (cytosol)
   Genes: AC6I4R_RS09485 [WP_004612549_1]

21. Xanthine dehydrogenase, EC 1.17.1.4
   H2O + NAD+ + Xanthine => H+ + NADH + Urate  (cytosol)
   Genes: AC6I4R_RS13185 [WP_004611082_1] or AC6I4R_RS13195 [WP_004611084_1]

22. Xanthine phosphoribosyltransferase, EC 2.4.2.8
   5-Phospho-alpha-D-ribose 1-diphosphate + Xanthine => Diphosphate + Xanthosine 5'-phosphate  (cytosol)
   Genes: AC6I4R_RS07610 [WP_004613913_1]

23. 5'-nucleotidase (XMP), EC 3.1.3.5
   H2O + Xanthosine 5'-phosphate => Phosphate + Xanthosine  (cytosol)
   Genes: AC6I4R_RS00105 [WP_004613306_1]

24. Guanine phosphoribosyltransferase, EC 2.4.2.8
   Guanine + 5-Phospho-alpha-D-ribose 1-diphosphate => GMP + Diphosphate  (cytosol)
   Genes: hpt [WP_004613024_1] or AC6I4R_RS06695 [WP_004614105_1]

25. Guanylate kinase (GMP:ATP), EC 2.7.4.8
   ATP + GMP <=> ADP + GDP  (cytosol)
   Genes: gmk [WP_004612363_1] or AC6I4R_RS00250 [WP_004614427_1]

26. 5'-nucleotidase (GMP), EC 3.1.3.5
   GMP + H2O => Guanosine + Phosphate  (cytosol)
   Genes: AC6I4R_RS00105 [WP_004613306_1]

27. Purine-nucleoside phosphorylase (Guanosine), EC 2.4.2.15
   Guanosine + Phosphate <=> Guanine + Alpha-D-Ribose 1-phosphate  (cytosol)
   Genes: AC6I4R_RS00100 [WP_004613305_1]

28. Pyrimidine-nucleoside phosphorylase (uracil), EC 2.4.2.3
   Phosphate + Uridine <=> Alpha-D-Ribose 1-phosphate + Uracil  (cytosol)
   Genes: udp [WP_044987382_1]

29. Uracil phosphoribosyltransferase, EC 2.4.2.9
   5-Phospho-alpha-D-ribose 1-diphosphate + Uracil => Diphosphate + UMP  (cytosol)
   Genes: upp [WP_004612916_1] or upp [WP_004613179_1]

30. 5'-nucleotidase (UMP), EC 3.1.3.5
   H2O + UMP => Phosphate + Uridine  (cytosol)
   Genes: AC6I4R_RS00105 [WP_004613306_1]

31. Uridine kinase  ATPUridine, EC 2.7.1.48
   ATP + Uridine => ADP + H+ + UMP  (cytosol)
   Genes: udk [WP_004613983_1]

32. UMP kinase, EC 2.7.4.4
   ATP + UMP <=> ADP + UDP  (cytosol)
   Genes: pyrH [WP_004613964_1] or cmk [WP_022250401_1]

33. Uridine kinase (GTP:Uridine), EC 2.7.1.48
   GTP + Uridine => GDP + H+ + UMP  (cytosol)
   Genes: udk [WP_004613983_1]

34. Cytosine deaminase, EC 3.5.4.1
   Cytosine + H+ + H2O => Ammonium + Uracil  (cytosol)

35. Cytidylate kinase (CMP), EC 2.7.4.25
   ATP + CMP <=> ADP + CDP  (cytosol)
   Genes: cmk [WP_022250401_1]

36. Ribonucleoside-diphosphate reductase (CDP), EC 1.17.4.1
   CDP + Reduced thioredoxin => DCDP + H2O + Oxidized thioredoxin  (cytosol)
   Genes: trxA [WP_022250564_1] or (AC6I4R_RS07150 [WP_004614010_1] and AC6I4R_RS07155 [WP_022250867_1])

37. Cytidylate kinase (dCMP), EC 2.7.4.25
   ATP + DCMP <=> ADP + DCDP  (cytosol)
   Genes: cmk [WP_022250401_1]

38. Deoxyadenylate kinase, EC 2.7.4.3
   ATP + DAMP <=> ADP + DADP  (cytosol)
   Genes: AC6I4R_RS02800 [WP_022250474_1] or AC6I4R_RS16790 [WP_044987437_1]

39. Deoxyguanylate kinase (dGMP:ATP), EC 2.7.4.8
   ATP + DGMP <=> ADP + DGDP  (cytosol)
   Genes: gmk [WP_004612363_1] or AC6I4R_RS00250 [WP_004614427_1]

40. Diguanylate cyclase
   2 GTP => 2 Diphosphate + Cyclic diguanosine monophosphate  (cytosol)
   Genes: AC6I4R_RS11300 [WP_004611275_1] or WP_004611421.1 or WP_004612278.1 or AC6I4R_RS14745 [WP_004613479_1] or AC6I4R_RS10940 [WP_004614944_1] or WP_022249833.1

41. GTP diphosphohydrolase, EC 3.6.1.5
   GTP + 2 H2O => GMP + 2 H+ + 2 Phosphate  (cytosol)
   Genes: AC6I4R_RS05250 [WP_022250531_1]

42. GTP amine hydrolysis (spontaneous)
   GTP + H+ + H2O => Ammonium + XTP  (cytosol)
   Genes: none (spontaneous)

43. Nucleoside triphosphate pyrophosphorylase (xtp), EC 3.6.1.66
   H2O + XTP => H+ + Diphosphate + Xanthosine 5'-phosphate  (cytosol)
   Genes: AC6I4R_RS03890 [WP_004612127_1]

44. Linear diguanylate phosphodiesterase
   H2O + 5-Phosphoguanylyl(3->5)guanosine => 2 GMP + H+  (cytosol)

45. Nucleoside-diphosphate kinase (ATP:UDP), EC 2.7.4.6
   ATP + UDP <=> ADP + UTP  (cytosol)

46. Ribonucleoside triphosphate reductase  UTP, EC 1.17.4.2
   Reduced thioredoxin + UTP => DUTP + H2O + Oxidized thioredoxin  (cytosol)
   Genes: AC6I4R_RS04735 [WP_004613706_1] or nrdD [WP_044987615_1]

47. DUTP diphosphatase, EC 3.6.1.23
   DUTP + H2O => DUMP + H+ + Diphosphate  (cytosol)
   Genes: AC6I4R_RS10870 [WP_004613570_1]

48. 5'-nucleotidase (dUMP), EC 3.1.3.89
   DUMP + H2O => Deoxyuridine + Phosphate  (cytosol)
   Genes: AC6I4R_RS00105 [WP_004613306_1]

49. Thymidylate synthase, EC 2.1.1.45
   DUMP + 5,10-Methylenetetrahydrofolate => 7,8-Dihydrofolate + DTMP  (cytosol)
   Genes: thyA [WP_004614091_1]

50. DTMP kinase, EC 2.7.4.9
   ATP + DTMP <=> ADP + DTDP  (cytosol)

51. Nucleoside-diphosphate kinase (ATP:dTDP), EC 2.7.4.6
   ATP + DTDP <=> ADP + DTTP  (cytosol)

52. 5'-nucleotidase (dTMP), EC 3.1.3.89
   DTMP + H2O => Phosphate + Thymidine  (cytosol)
   Genes: AC6I4R_RS00105 [WP_004613306_1]

53. Thymidine kinase (ATP:thymidine), EC 2.7.1.21
   ATP + Thymidine => ADP + DTMP + H+  (cytosol)

54. Uridylate kinase (dUMP), EC 2.7.4.9
   ATP + DUMP <=> ADP + DUDP  (cytosol)
   Genes: pyrH [WP_004613964_1] or cmk [WP_022250401_1]

55. Nicotinate-nucleotide adenylyltransferase, EC 2.7.7.18
   ATP + H+ + Nicotinate D-ribonucleotide <=> Deamino-NAD+ + Diphosphate  (cytosol)
   Genes: nadD [WP_044987140_1]

56. 5'-nucleotidase (CMP), EC 3.1.3.91
   CMP + H2O => Cytidine + Phosphate  (cytosol)
   Genes: AC6I4R_RS00105 [WP_004613306_1]

57. Cytidine deaminase, EC 3.5.4.5
   Cytidine + H+ + H2O => Ammonium + Uridine  (cytosol)
   Genes: AC6I4R_RS00075 [WP_004613300_1]

58. ATP:cytidine 5'-phosphotransferase, EC 2.7.1.48
   ATP + Cytidine => ADP + CMP + H+  (cytosol)
   Genes: udk [WP_004613983_1]

59. Cytidine kinase (GTP), EC 2.7.1.48
   Cytidine + GTP => CMP + GDP + H+  (cytosol)
   Genes: udk [WP_004613983_1]

60. 5'-nucleotidase (dAMP), EC 3.1.3.89
   DAMP + H2O => Deoxyadenosine + Phosphate  (cytosol)
   Genes: AC6I4R_RS00105 [WP_004613306_1]

61. Deoxyadenosine deaminase, EC 3.5.4.4
   Deoxyadenosine + H+ + H2O => Deoxyinosine + Ammonium  (cytosol)
   Genes: add [WP_004613301_1]

62. 5'-nucleotidase (AMP), EC 3.1.3.5
   AMP + H2O => Adenosine + Phosphate  (cytosol)
   Genes: AC6I4R_RS00105 [WP_004613306_1]

63. Adenosine deaminase, EC 3.5.4.4
   Adenosine + H+ + H2O => Inosine + Ammonium  (cytosol)
   Genes: add [WP_004613301_1]

64. Adenosine kinase, EC 2.7.1.74
   Adenosine + ATP => ADP + AMP + H+  (cytosol)
   Genes: AC6I4R_RS02800 [WP_022250474_1]

65. 5'-nucleotidase (dGMP), EC 3.1.3.89
   DGMP + H2O => Deoxyguanosine + Phosphate  (cytosol)
   Genes: AC6I4R_RS00105 [WP_004613306_1]

66. Nucleoside-triphosphatase (GTP), EC 3.6.5.6
   GTP + H2O => GDP + H+ + Phosphate  (cytosol)
   Genes: rsgA [WP_044988053_1]

67. Nucleoside-triphosphatase (CTP), EC 3.6.1.5
   CTP + H2O => CDP + H+ + Phosphate  (cytosol)
   Genes: rsgA [WP_044988053_1]

68. Nucleoside triphosphate pyrophosphorylase (ctp), EC 3.6.1.8
   CTP + H2O => CMP + H+ + Diphosphate  (cytosol)
   Genes: WP_004611586.1

69. Nucleoside triphosphate tripolyhydrolase
   GTP + H2O => Guanosine + Inorganic triphosphate  (cytosol)
   Genes: AC6I4R_RS16670 [WP_004613013_1]

70. Ribonucleoside-diphosphate reductase (ADP), EC 1.17.4.1
   ADP + Reduced thioredoxin => DADP + H2O + Oxidized thioredoxin  (cytosol)
   Genes: trxA [WP_022250564_1] or (AC6I4R_RS07150 [WP_004614010_1] and AC6I4R_RS07155 [WP_022250867_1])

71. Ribonucleoside-diphosphate reductase (GDP), EC 1.17.4.1
   GDP + Reduced thioredoxin => DGDP + H2O + Oxidized thioredoxin  (cytosol)
   Genes: trxA [WP_022250564_1] or (AC6I4R_RS07150 [WP_004614010_1] and AC6I4R_RS07155 [WP_022250867_1])

72. Ribonucleoside-diphosphate reductase (UDP), EC 1.17.4.1
   Reduced thioredoxin + UDP => DUDP + H2O + Oxidized thioredoxin  (cytosol)
   Genes: trxA [WP_022250564_1] or (AC6I4R_RS07150 [WP_004614010_1] and AC6I4R_RS07155 [WP_022250867_1])

73. Ribonucleoside triphosphate reductase  ATP, EC 1.17.4.2
   ATP + Reduced thioredoxin => DATP + H2O + Oxidized thioredoxin  (cytosol)
   Genes: AC6I4R_RS04735 [WP_004613706_1] or nrdD [WP_044987615_1]

74. Ribonucleoside triphosphate reductase  GTP, EC 1.17.4.2
   GTP + Reduced thioredoxin => DGTP + H2O + Oxidized thioredoxin  (cytosol)
   Genes: AC6I4R_RS04735 [WP_004613706_1] or nrdD [WP_044987615_1]

75. Nucleoside triphosphate tripolyhydrolase, EC 3.1.5.1
   DGTP + H2O => Deoxyguanosine + Inorganic triphosphate  (cytosol)
   Genes: AC6I4R_RS16670 [WP_004613013_1] or AC6I4R_RS10810 [WP_004613560_1]

76. Ribonucleoside triphosphate reductase  CTP, EC 1.17.4.2
   CTP + Reduced thioredoxin => DCTP + H2O + Oxidized thioredoxin  (cytosol)
   Genes: AC6I4R_RS04735 [WP_004613706_1] or nrdD [WP_044987615_1]

77. Nucleoside triphosphate pyrophosphorylase (dctp), EC 3.6.1.65
   DCTP + H2O => DCMP + H+ + Diphosphate  (cytosol)
   Genes: WP_004611586.1

78. 5'-nucleotidase (dCMP), EC 3.1.3.89
   DCMP + H2O => Deoxycytidine + Phosphate  (cytosol)
   Genes: AC6I4R_RS00105 [WP_004613306_1]

79. Deoxycytidine deaminase, EC 3.5.4.5
   Deoxycytidine + H+ + H2O => Deoxyuridine + Ammonium  (cytosol)
   Genes: AC6I4R_RS00075 [WP_004613300_1]

Subsystem: Nucleotide Salvage Pathway